Pathway: Starch and sucrose metabolism - Yersinia pseudotuberculosis PA3606
KEGG pathway ypf00500
Organism: Yersinia pseudotuberculosis PA3606 (Prokaryotes > Bacteria > Enterobacteria > Yersinia)
Derived from the reference map by orthology, which does not show that the pathway is active here.
Class: Metabolism > Carbohydrate metabolism

[Glycogen biosynthesis, glucose-1P => glycogen/starch (module M00854, complete in this genome)]
1. D-Glucose 1-phosphate => UDP-glucose. UTP + D-Glucose 1-phosphate <=> Diphosphate + UDP-glucose (R00289, EC 2.7.7.9). Catalysed by UTP--glucose-1-phosphate uridylyltransferase: galU (BZ19_989), galU (BZ19_990).
2. UDP-glucose => Amylose. Reaction R00292. No gene is listed for this step.
3. From the substrate of step 1: D-Glucose 1-phosphate => ADP-glucose. ATP + D-Glucose 1-phosphate <=> Diphosphate + ADP-glucose (R00948, EC 2.7.7.27). Catalysed by glucose-1-phosphate adenylyltransferase: glgC (BZ19_3269).
4. ADP-glucose => Amylose. ADP-glucose + Amylose <=> ADP + Amylose (R02421, EC 2.4.1.21). Catalysed by starch synthase: glgA (BZ19_3268).
5. Amylose <=> Starch (R02110, EC 2.4.1.18). Catalysed by 1,4-alpha-glucan branching enzyme: glgB (BZ19_3271).

[Glycogen degradation, glycogen => glucose-6P (module M00855, complete in this genome)]
1. Starch => D-Glucose 1-phosphate. Starch + Orthophosphate <=> Amylose + D-Glucose 1-phosphate (R02111, EC 2.4.1.1). Catalysed by glycogen phosphorylase: glgP (BZ19_3258), glgP (BZ19_3267); 4-alpha-glucanotransferase: malQ (BZ19_3257); glycogen debranching enzyme: glgX (BZ19_3270).
2. D-Glucose 1-phosphate <=> D-Glucose 6-phosphate (R08639, EC 5.4.2.2). Catalysed by phosphoglucomutase: pgm (BZ19_2294).

[Further reactions]
- D-Glucose 1-phosphate => CDP-glucose. CTP + D-Glucose 1-phosphate <=> Diphosphate + CDP-glucose (R00956, EC 2.7.7.33). Catalysed by glucose-1-phosphate cytidylyltransferase: rfbF (BZ19_356).
- D-Glucose => D-Glucose 6-phosphate. ATP + D-Glucose <=> ADP + D-Glucose 6-phosphate (R00299, EC 2.7.1.2). Catalysed by glucokinase: glk (BZ19_2065).
- D-Glucose 6-phosphate <=> D-Fructose 6-phosphate (R00771, EC 5.3.1.9). Catalysed by glucose-6-phosphate isomerase: pgi (BZ19_3119).
- alpha,alpha'-Trehalose 6-phosphate => D-Glucose + D-Glucose 6-phosphate. H2O + alpha,alpha'-Trehalose 6-phosphate <=> D-Glucose + D-Glucose 6-phosphate (R00837, EC 3.2.1.93). Catalysed by trehalose-6-phosphate hydrolase: treC (BZ19_2996).
- alpha,alpha-Trehalose => alpha,alpha'-Trehalose 6-phosphate. alpha,alpha-Trehalose + Protein N(pi)-phospho-L-histidine <=> alpha,alpha'-Trehalose 6-phosphate + Protein histidine (R02780, EC 2.7.1.201). Catalysed by sugar PTS system EIIA component: crr (BZ19_2089); trehalose PTS system EIIBC or EIIBCA component: treP (BZ19_2995).
- Cellobiose => D-Glucose. Cellobiose + H2O <=> 2 D-Glucose (R00306, EC 3.2.1.21). Catalysed by beta-glucosidase: bglB (BZ19_411), BZ19_2894.
- Cellobiose => 6-Phospho-beta-D-glucosyl-(1,4)-D-glucose. Protein N(pi)-phospho-L-histidine + Cellobiose <=> Protein histidine + 6-Phospho-beta-D-glucosyl-(1,4)-D-glucose (R11172, EC 2.7.1.205). Catalysed by cellobiose PTS system EIIA component: chbA (BZ19_2300); cellobiose PTS system EIIB component: chbB (BZ19_2302); cellobiose PTS system EIIC component: celB (BZ19_2301).
- 6-Phospho-beta-D-glucosyl-(1,4)-D-glucose => D-Glucose 6-phosphate + D-Glucose. 6-Phospho-beta-D-glucosyl-(1,4)-D-glucose + H2O <=> D-Glucose + D-Glucose 6-phosphate (R00839, EC 3.2.1.86). Catalysed by 6-phospho-beta-glucosidase: BZ19_3217; 6-phospho-beta-glucosidase: BZ19_696.
- Cellodextrin => Cellobiose + D-Glucose. Cellodextrin + (n-2) H2O <=> (n-2) D-Glucose + Cellobiose (R02887, EC 3.2.1.21). Catalysed by beta-glucosidase: bglB, BZ19_2894.
- Starch <=> Dextrin + Maltose (R02112, EC 3.2.1.1). Catalysed by alpha-amylase: BZ19_3398.
- Maltose => D-Glucose. Maltose + H2O <=> 2 D-Glucose (R00028, EC 3.2.1.20). Catalysed by alpha-glucosidase: BZ19_2473, BZ19_279.
- Maltose => Maltose 6'-phosphate. Protein N(pi)-phospho-L-histidine + Maltose <=> Protein histidine + Maltose 6'-phosphate (R04111, EC 2.7.1.208). Catalysed by sugar PTS system EIIA component: crr.
- Maltose => D-Glucose + Amylose. Amylose + n D-Glucose <=> n Maltose (R05196, EC 2.4.1.25). Catalysed by 4-alpha-glucanotransferase: malQ.
- Maltodextrin => Maltose. Maltodextrin + H2O <=> Maltose (R11262, EC 3.2.1.1). Catalysed by alpha-amylase: BZ19_3398.
- Sucrose => D-Glucose + D-Fructose. Sucrose + H2O <=> D-Fructose + D-Glucose (R00801, EC 3.2.1.20). Catalysed by alpha-glucosidase: BZ19_2473, BZ19_279.
- D-Fructose => D-Fructose 6-phosphate. ATP + D-Fructose <=> ADP + D-Fructose 6-phosphate (R00760, EC 2.7.1.4). Catalysed by fructokinase: BZ19_271.
- beta-D-Glucoside => D-Glucose. beta-D-Glucoside + H2O <=> D-Glucose + ROH (R03527, EC 3.2.1.21). Catalysed by beta-glucosidase: bglB, BZ19_2894.

[Modules complete in this genome]
- Glycogen degradation, glycogen => glucose-6P (M00855)
- Glycogen biosynthesis, glucose-1P => glycogen/starch (M00854)
